pyruvate fermentation to propanoate I in an organism or community that the file does not name
Subsystem of GCA_036503815.1 (dienerlab/2026_strain_course), a genome-scale metabolic model of an organism or community that the file does not name. It holds 13 reactions and 15 genes.

1. (S)-malate:NAD+ oxidoreductase (rxn00248_c0), EC 1.1.1.37
   NAD + L-Malate <-> H+ + NADH + Oxaloacetate  (cytosol)
   Genes: AP027764_1_531

2. (R)-Methylmalonyl-CoA CoA-carbonylmutase (rxn00602_c0), EC 5.4.99.2
   L-methylmalonyl-CoA <-> Succinyl-CoA  (cytosol)
   Genes: AP027764_1_850

3. Propanoyl-CoA: succinate CoA-transferase (rxn09174_c0), EC 2.8.3.27
   Succinate + Propionyl-CoA <-> Succinyl-CoA + Propionate  (cytosol)
   Genes: AP027764_1_847

4. (S)-malate hydro-lyase (fumarate-forming) (rxn00799_c0), EC 4.2.1.2
   L-Malate <-> H2O + Fumarate  (cytosol)
   Genes: AP027764_1_2263 or AP027764_1_2264 or AP027764_1_3104 or AP027764_1_4128 or AP027764_1_4145 or AP027764_1_838

5. fumarate reductase (rxn08527_c0), EC 1.3.5.1
   Fumarate + Menaquinol 8 -> Succinate + Menaquinone 8  (cytosol)
   Genes: (AP027764_1_1236 or AP027764_1_3113 or AP027764_1_4112 or AP027764_1_4113) and AP027764_1_4114 and AP027764_1_4115

6. fumarate reductase complex (i.e. FRD, involved in anaerobic respiration, repressed in aerobic respiration) (rxn09272_c0), EC 1.3.5.1
   Succinate + Ubiquinone-8 -> Fumarate + Ubiquinol-8  (cytosol)
   Genes: (AP027764_1_1236 or AP027764_1_3113 or AP027764_1_4112 or AP027764_1_4113) and AP027764_1_4114 and AP027764_1_4115

7. fumarate reductase (rxn08528_c0), EC 1.3.5.1
   Fumarate + 2-Demethylmenaquinol 8 -> Succinate + 2-Demethylmenaquinone 8  (cytosol)
   Genes: (AP027764_1_1236 or AP027764_1_3113 or AP027764_1_4112 or AP027764_1_4113) and AP027764_1_4114 and AP027764_1_4115

8. Succinic dehydrogenase (rxn09417_c0), EC 1.3.5.1
   Succinate + Ubiquinone-6 -> Fumarate + Ubiquinol-6  (cytosol)
   Genes: (AP027764_1_1236 or AP027764_1_3113 or AP027764_1_4112 or AP027764_1_4113) and AP027764_1_4114 and AP027764_1_4115

9. fumarate reductase (rxn10619_c0), EC 1.3.5.1
   Fumarate + Menaquinol6 -> Succinate + Menaquinone6  (cytosol)
   Genes: (AP027764_1_1236 or AP027764_1_3113 or AP027764_1_4112 or AP027764_1_4113) and AP027764_1_4114 and AP027764_1_4115

10. succinate dehydrogenase (menaquinol 7:0 proton) (rxn13706_c0), EC 1.3.5.1
   Fumarate [cytosol] + mql7 [extracellular space] <-> Succinate [cytosol] + Menaquinone 7 [extracellular space]
   Genes: (AP027764_1_1236 or AP027764_1_3113 or AP027764_1_4112 or AP027764_1_4113) and AP027764_1_4114 and AP027764_1_4115

11. succinate dehydrogenase (methylmenaquinol 7: 0proton) (rxn13707_c0), EC 1.3.5.1
   Fumarate [cytosol] + methymenaquinol 7 [extracellular space] -> Succinate [cytosol] + methylmenaquinone 7 [extracellular space]
   Genes: (AP027764_1_1236 or AP027764_1_3113 or AP027764_1_4112 or AP027764_1_4113) and AP027764_1_4114 and AP027764_1_4115

12. Methylmalonyl-CoA epimerase (rxn01996_c0), EC 5.1.99.1
   L-methylmalonyl-CoA <-> D-methylmalonyl-CoA  (cytosol)

13. 3-(3,5-Diiodo-4-hydroxyphenyl)lactate:NAD+ oxidoreductase (rxn02459_c0), EC 1.1.1.37
   NAD + 3-(3,5-Diiodo-4-hydroxyphenyl)lactate <-> H+ + NADH + 3,5-Diiodo-4-hydroxyphenylpyruvate  (cytosol)
   Genes: AP027764_1_531

Genes: AP027764_1_531, AP027764_1_850, AP027764_1_2263, AP027764_1_2264, AP027764_1_3104, AP027764_1_4128, AP027764_1_4145, AP027764_1_838, AP027764_1_1236, AP027764_1_3113, AP027764_1_4112, AP027764_1_4113, AP027764_1_4114, AP027764_1_4115, AP027764_1_847